Phycisphaera-mikurensis (paromita98/RECONSTRUCTION-OF-GENOME-SCALE-METABOLIC-MODEL): seleno-amino acid biosynthesis (plants)
Organism: Phycisphaera mikurensis
15 reactions and 3 genes.

1. acetyl-CoA:L-serine O-acetyltransferase (rxn00423_c0), EC 2.3.1.30
   Acetyl-CoA + L-Serine => CoA + O-Acetyl-L-serine  (cytosol)

2. O3-acetyl-L-serine:hydrogen-sulfide 2-amino-2-carboxyethyltransferase (rxn00649_c0), EC 2.5.1.47
   O-Acetyl-L-serine + H2S => Acetate + L-Cysteine  (cytosol)
   Genes: NC_017080_1_234616_235521

3. O3-Acetyl-L-serine acetate-lyase (adding hydrogen sulfide) (rxn02246_c0), EC 2.5.1.47
   O-Acetyl-L-serine + H2S2O3 <=> H+ + Acetate + S-sulfocysteine  (cytosol)
   Genes: NC_017080_1_234616_235521

4. cysteine synthase (Selenide) (rxn09886_c0), EC 2.5.1.47
   O-Acetyl-L-serine + Selenide <=> H+ + Acetate + L-Selenocysteine  (cytosol)
   Genes: NC_017080_1_234616_235521

5. L-Cysteine hydrogen-sulfide-lyase (deaminating; pyruvate-forming) (rxn00566_c0), EC 4.4.1.1, 4.2.1.15
   H2O + L-Cysteine => Pyruvate + H+ + NH3 + H2S  (cytosol)
   Genes: NC_017080_1_2502710_2501427

6. L-Cystine L-Cysteine-lyase (deaminating) (rxn01735_c0), EC 4.4.1.1, 4.2.1.15
   H2O + L-Cystine <=> Pyruvate + NH3 + Thiocysteine  (cytosol)
   Genes: NC_017080_1_2502710_2501427

7. O3-Acetyl-L-serine acetate-lyase (adding hydrogen sulfide) (rxn02571_c0), EC 2.5.1.47
   O-Acetyl-L-serine + Selenide => H+ + Acetate + Selenocysteine  (cytosol)
   Genes: NC_017080_1_234616_235521

8. O3-acetyl-L-serine:thiosulfate 2-amino-2-carboxyethyltransferase (reducing, L-cysteine-forming) (rxn05733_c0), EC 2.5.1.49
   O-Acetyl-L-serine + H2S2O3 + trdrd => H+ + Acetate + L-Cysteine + Sulfite + trdox  (cytosol)
   Genes: NC_017080_1_234616_235521 or NC_017080_1_2502710_2501427

9. Cystathionine L-homocysteine-lyase (deaminating) (rxn00950_c0), EC 4.4.1.13, 4.4.1.6, 4.4.1.8
   H2O + Cystathionine => Pyruvate + NH3 + Homocysteine  (cytosol)

10. 5-Methyltetrahydropteroyltri-L-glutamate:L-homocysteine S-methyltransferase (rxn03052_c0), EC 2.1.1.14
   Homocysteine + 5-Methyltetrahydropteroyltri-L-glutamate => L-Methionine + Tetrahydropteroyltri-L-glutamate  (cytosol)

11. 5-methyltetrahydropteroyltri-L-glutamate:L-selenohomocysteine Se-methyltransferase (rxn16206_c0), EC 2.1.1.13
   5-Methyltetrahydropteroyltri-L-glutamate + Selenohomocysteine <=> Tetrahydropteroyltri-L-glutamate + Selenomethionine  (cytosol)
   Genes: NC_017080_1_1707839_1704177

12. Selenocystathionine L-homocysteine-lyase (deaminating) (rxn03379_c0), EC 4.4.1.13, 4.4.1.6, 4.4.1.8
   H2O + Selenocystathionine => Pyruvate + NH3 + Selenohomocysteine  (cytosol)

13. S-Alkyl-L-cysteine alkylthiol-lyase (deaminating) (rxn06282_c0), EC 4.4.1.13, 4.4.1.6, 4.4.1.8
   H+ + H2O + S-Alkyl-L-cysteine => Pyruvate + NH3 + Alkyl thiol  (cytosol)

14. RS-CH2-CH(NH3+)COO- thiol-lyase (deaminating) (rxn06404_c0), EC 4.4.1.13, 4.4.1.6, 4.4.1.8
   H+ + H2O + S-Aryl-L-cysteine => Pyruvate + NH3 + RSH  (cytosol)

15. L-cystathionine L-homocysteine-lyase (deaminating; pyruvate-forming) (rxn15166_c0), EC 4.4.1.13, 4.4.1.6, 4.4.1.8
   H2O + (2R)-2-azaniumyl-4-{[(2R)-2-azaniumyl-2-carboxylatoethyl]sulfanyl}butanoate => Pyruvate + NH3 + Homocysteine  (cytosol)